AGORA2 Streptococcus agalactiae NEM316: Inositol phosphate metabolism
Organism: Streptococcus agalactiae NEM316
6 reactions and 7 genes.

1. ATP:1D-Myo-Inositol-1, 3, 4, 6-Tetrakisphosphate 5-Phosphotransferase, EC 2.7.1.140
   ATP + myo-inositol 1,3,4,6-tetrakisphosphate(8-) => ADP + H+ + myo-inositol 1,3,4,5,6-pentakisphosphate(10-)  (cytosol)
   Genes: WP_000604238.1 or WP_000604309.1 or GBS_RS07040 or GBS_RS09980

2. myo-Inositol-hexakisphosphate 6-phosphohydrolase
   H2O + myo-inositol hexakisphosphate(12-) <=> myo-inositol 1,3,4,5,6-pentakisphosphate(10-) + phosphate  (cytosol)
   Genes: GBS_RS03470

3. Myo-Inositol 1-Phosphatase, EC 3.1.3.25
   H2O + 1D-myo-inositol 1-phosphate(2-) => myo-inositol + phosphate  (cytosol)
   Genes: GBS_RS05535

4. Myo-Inositol 3-Phosphatase, EC 3.1.3.25
   H2O + 1D-myo-inositol 3-phosphate(2-) => myo-inositol + phosphate  (cytosol)
   Genes: GBS_RS05535

5. Myo-Inositol 4-Phosphatase, EC 3.1.3.25
   H2O + 1D-myo-inositol 4-phosphate(2-) => myo-inositol + phosphate  (cytosol)
   Genes: GBS_RS05535

6. ATP:1-phosphatidyl-1D-myo-inositol-4-phosphate 5-phosphotransferase
   ATP + 1-phosphatidyl-1D-myo-inositol 4-phosphate(3-) <=> ADP + H+ + phosphatidylinositol 4,5-bisphosphate  (cytosol)
   Genes: QOR44_RS03075